Phenylobacterium-zucineum (paromita98/RECONSTRUCTION-OF-GENOME-SCALE-METABOLIC-MODEL): PWY-8148
Organism: Phenylobacterium zucineum
6 reactions and 1 gene.

1. ATP:NAD+ 2'-phosphotransferase, EC 2.7.1.23
   ATP + NAD -> H+ + ADP + NADP  (cytosol)
   Genes: NC_011144_1_1354733_1354038

2. NAD kinase (GTP), EC 2.7.1.23
   NAD + GTP -> H+ + NADP + GDP  (cytosol)
   Genes: NC_011144_1_1354733_1354038

3. NAD kinase (dATP), EC 2.7.1.23
   NAD + dATP -> H+ + NADP + dADP  (cytosol)
   Genes: NC_011144_1_1354733_1354038

4. NAD kinase (dGTP), EC 2.7.1.23
   NAD + dGTP -> H+ + NADP + dGDP  (cytosol)
   Genes: NC_011144_1_1354733_1354038

5. NAD kinase (dCTP), EC 2.7.1.23
   NAD + dCTP -> H+ + NADP + dCDP  (cytosol)
   Genes: NC_011144_1_1354733_1354038

6. NAD kinase (dTTP), EC 2.7.1.23
   NAD + TTP -> H+ + NADP + dTDP  (cytosol)
   Genes: NC_011144_1_1354733_1354038